Gut microbiome atlas model msp_0483: Fatty acid biosynthesis
Organism: Veillonella sp. CAG:933 (metagenomic species pangenome msp_0483)
39 reactions.
The model file names no subsystems; reactions are grouped by the subsystem or pathway that their identifiers have in BiGG, VMH, KEGG or MetaCyc, so a group may be only a fragment of its pathway.

reaction | equation | compartment | EC | gene rule | PMID
Acetyl-CoA:carbon-dioxide ligase (ADP-forming) | ATP + Acetyl-CoA + H2CO3 <-> ADP + Phosphate + H+ + Malonyl-CoA | cytosol | 6.4.1.2 | - | -
malonyl-ACP:[acyl-carrier-protein] transferase | Malonyl-CoA + ACP <-> CoA + Malonyl-acyl-carrierprotein- | cytosol | 2.3.1.0, 2.3.1.39, 2.3.1.85, 2.3.1.86 | - | -
Octanoyl-[acyl-carrier protein]:malonyl-[acyl-carrier-protein] | H+ + Octanoyl-ACP + Malonyl-acyl-carrierprotein- -> CO2 + 3-oxodecanoyl-acp + ACP | cytosol | 2.3.1.41, 2.3.1.85, 2.3.1.86, 2.3.1.179, 2.3.1.180 | - | -
(3R)-3-Hydroxydecanoyl-[acyl-carrier-protein]:NADP+ oxidoreductase | NADPH + H+ + 3-oxodecanoyl-acp -> NADP + (R)-3-Hydroxydecanoyl-[acyl-carrier protein] | cytosol | 1.1.1.100, 2.3.1.85, 2.3.1.86 | - | -
(3R)-3-Hydroxybutanoyl-[acyl-carrier-protein] hydro-lyase | (R)-3-Hydroxydecanoyl-[acyl-carrier protein] <-> H2O + (2E)-Decenoyl-[acp] | cytosol | 2.3.1.85, 2.3.1.86, 4.2.1.58, 4.2.1.60, 4.2.1.61 | - | -
Decanoyl-[acyl-carrier protein]:malonyl-CoA | NADH + H+ + (2E)-Decenoyl-[acp] -> NAD + Decanoyl-ACP | cytosol | 1.3.1.9, 2.3.1.86 | - | -
Decanoyl-[acyl-carrier protein]:malonyl-[acyl-carrier-protein] | H+ + Decanoyl-ACP + Malonyl-acyl-carrierprotein- -> CO2 + 3-oxododecanoyl-acp + ACP | cytosol | 2.3.1.41, 2.3.1.85, 2.3.1.86, 2.3.1.179, 2.3.1.180 | - | -
(3R)-3-Hydroxydodecanoyl-[acyl-carrier-protein]:NADP+ oxidoreductase | NADPH + H+ + 3-oxododecanoyl-acp -> NADP + D-3-Hydroxydodecanoyl-[acp] | cytosol | 1.1.1.100, 2.3.1.85, 2.3.1.86 | - | -
(3R)-3-Hydroxybutanoyl-[acyl-carrier-protein] hydro-lyase | D-3-Hydroxydodecanoyl-[acp] <-> H2O + (2E)-Dodecenoyl-[acp] | cytosol | 2.3.1.85, 2.3.1.86, 4.2.1.58, 4.2.1.60, 4.2.1.61 | - | -
Dodecanoyl-[acyl-carrier protein]:malonyl-CoA | NADH + H+ + (2E)-Dodecenoyl-[acp] -> NAD + Dodecanoyl-ACP | cytosol | 1.3.1.9, 2.3.1.86 | - | -
dodecanoyl-[acyl-carrier-protein]:malonyl-[acyl-carrier-protein] | H+ + Dodecanoyl-ACP + Malonyl-acyl-carrierprotein- -> CO2 + 3-oxotetradecanoyl-acp + ACP | cytosol | 2.3.1.41, 2.3.1.85, 2.3.1.86, 2.3.1.179, 2.3.1.180 | - | -
(3R)-3-Hydroxytetradecanoyl-[acyl-carrier-protein]:NADP+ | NADPH + H+ + 3-oxotetradecanoyl-acp -> NADP + HMA | cytosol | 1.1.1.100, 2.3.1.85, 2.3.1.86 | - | -
(3R)-3-Hydroxypalmitoyl-[acyl-carrier-protein] hydro-lyase | HMA <-> H2O + (2E)-Tetradecenoyl-[acp] | cytosol | 2.3.1.85, 2.3.1.86, 4.2.1.61 | - | -
Tetradecanoyl-[acyl-carrier protein]:malonyl-CoA | NADH + H+ + (2E)-Tetradecenoyl-[acp] -> NAD + Myristoyl-ACP | cytosol | 1.3.1.9, 2.3.1.86 | - | -
Tetradecanoyl-[acyl-carrier protein]:malonyl-[acyl-carrier-protein] | H+ + Myristoyl-ACP + Malonyl-acyl-carrierprotein- -> CO2 + 3-oxohexadecanoyl-acp + ACP | cytosol | 2.3.1.41, 2.3.1.85, 2.3.1.86, 2.3.1.179, 2.3.1.180 | - | -
(3R)-3-Hydroxypalmitoyl-[acyl-carrier-protein]:NADP+ oxidoreductase | NADPH + H+ + 3-oxohexadecanoyl-acp -> NADP + R-3-hydroxypalmitoyl-acyl-carrierprotein- | cytosol | 1.1.1.100, 2.3.1.85, 2.3.1.86 | - | -
(3R)-3-Hydroxypalmitoyl-[acyl-carrier-protein] hydro-lyase | R-3-hydroxypalmitoyl-acyl-carrierprotein- <-> H2O + (2E)-Hexadecenoyl-[acp] | cytosol | 2.3.1.85, 2.3.1.86, 4.2.1.61 | - | -
Hexadecanoyl-[acyl-carrier protein]:malonyl-CoA | NADH + H+ + (2E)-Hexadecenoyl-[acp] -> NAD + hexadecanoyl-acp | cytosol | 1.3.1.9, 2.3.1.86 | - | -
Dodecanoyl-[acyl-carrier-protein] hydrolase | H2O + Dodecanoyl-ACP -> H+ + ddca + ACP | cytosol | 3.1.2.21, 3.1.2.14 | - | -
fatty-acyl-ACP hydrolase | H2O + Decanoyl-ACP -> H+ + Decanoate + ACP | cytosol | 3.1.2.14, 3.1.2.- | - | -
butyryl-[acyl-carrier protein]:malonyl-[acyl-carrier-protein] | H+ + Butyryl-ACP + Malonyl-acyl-carrierprotein- -> CO2 + 3-Oxohexanoyl-[acp] + ACP | cytosol | 2.3.1.41, 2.3.1.85, 2.3.1.86, 2.3.1.179, 2.3.1.180 | - | -
(3R)-3-Hydroxyhexanoyl-[acyl-carrier-protein]:NADP+ oxidoreductase | NADPH + H+ + 3-Oxohexanoyl-[acp] -> NADP + D-3-Hydroxyhexanoyl-[acp] | cytosol | 1.1.1.100, 2.3.1.85, 2.3.1.86 | - | -
(3R)-3-Hydroxybutanoyl-[acyl-carrier-protein] hydro-lyase | D-3-Hydroxyhexanoyl-[acp] <-> H2O + (2E)-Hexenoyl-[acp] | cytosol | 2.3.1.85, 2.3.1.86, 4.2.1.58 | - | -
Hexanoyl-[acyl-carrier protein]:malonyl-CoA | NADH + H+ + (2E)-Hexenoyl-[acp] -> NAD + Hexanoyl-ACP | cytosol | 1.3.1.9, 2.3.1.86 | - | -
hexanoyl-[acyl-carrier protein]:malonyl-[acyl-carrier-protein] | H+ + Hexanoyl-ACP + Malonyl-acyl-carrierprotein- -> CO2 + 3-oxooctanoyl-acp + ACP | cytosol | 2.3.1.41, 2.3.1.85, 2.3.1.86, 2.3.1.179, 2.3.1.180 | - | -
(3R)-3-Hydroxyoctanoyl-[acyl-carrier-protein]:NADP+ oxidoreductase | NADPH + H+ + 3-oxooctanoyl-acp -> NADP + (R)-3-Hydroxyoctanoyl-[acyl-carrier protein] | cytosol | 1.1.1.100, 2.3.1.85, 2.3.1.86 | - | -
(3R)-3-Hydroxybutanoyl-[acyl-carrier-protein] hydro-lyase | (R)-3-Hydroxyoctanoyl-[acyl-carrier protein] <-> H2O + (2E)-Octenoyl-[acp] | cytosol | 2.3.1.85, 2.3.1.86, 4.2.1.58, 4.2.1.59, 4.2.1.61 | - | -
Octanoyl-[acyl-carrier protein]:malonyl-CoA | NADH + H+ + (2E)-Octenoyl-[acp] -> NAD + Octanoyl-ACP | cytosol | 1.3.1.9, 2.3.1.86 | - | -
fatty-acyl-ACP hydrolase | H2O + Octanoyl-ACP -> H+ + octanoate + ACP | cytosol | 3.1.2.14, 3.1.2.- | - | -
Acyl-[acyl-carrier-protein]:malonyl-[acyl-carrier-protein] | H+ + Malonyl-acyl-carrierprotein- + Acetyl-ACP -> CO2 + Acetoacetyl-ACP + ACP | cytosol | 2.3.1.41, 2.3.1.85, 2.3.1.86, 2.3.1.179, 2.3.1.180 | - | -
(3R)-3-Hydroxybutanoyl-[acyl-carrier protein]:NADP+ oxidoreductase | NADP + (R)-3-Hydroxybutanoyl-[acyl-carrier protein] <-> NADPH + H+ + Acetoacetyl-ACP | cytosol | 1.1.1.100, 2.3.1.85, 2.3.1.86 | - | -
Palmitate:CoA ligase (AMP-forming) | ATP + CoA + H+ + Palmitate -> PPi + AMP + Palmitoyl-CoA | cytosol | 6.2.1.3 | - | -
(3R)-3-Hydroxybutanoyl-[acyl-carrier-protein] hydro-lyase | (R)-3-Hydroxybutanoyl-[acyl-carrier protein] <-> H2O + But-2-enoyl-[acyl-carrier protein] | cytosol | 4.2.1.58 | - | -
Butyryl-[acyl-carrier protein]:malonyl-CoA | NADH + H+ + But-2-enoyl-[acyl-carrier protein] -> NAD + Butyryl-ACP | cytosol | 1.3.1.9, 2.3.1.86 | - | -
Oleoyl-[acyl-carrier-protein] hydrolase | H2O + Octadecenoyl-ACP -> H+ + Oleate + ACP | cytosol | 3.1.2.14 | - | -
3oxoacyl-acp reductase (c18:0) | NADPH + H+ + 3-Oxostearoyl-[acp] -> NADP + 3-Hydroxystearoyl-[acp] | cytosol | 1.1.1.100 | - | -
3hydroxyacyl-acp dehydratase (c18:0) | H2O + (2E)-Octadecenoyl-[acp] -> 3-Hydroxystearoyl-[acp] | cytosol | 4.2.1.- | - | -
rxn07579 | NADH + H+ + (2E)-Octadecenoyl-[acp] -> NAD + Stearoyl-[acyl-carrier protein] | cytosol | 1.3.1.- | - | -
fatty-acyl-ACP hydrolase | H2O + Octadecanoyl-ACP -> H+ + ocdca + ACP | cytosol | 3.1.2.14 | - | -